Reactions with no subsystem in Bacteroides thetaiotaomicron
Subsystem of Bacteroides_thetaiotaomicron_VPI_5482.mat&Lactobacillus_plantarum_JDM1.mat (Aruldoss-Immanuel/Community_model), a genome-scale metabolic model of Bacteroides thetaiotaomicron. It holds 20 reactions and 42 genes.

- ADP [c org1] + 4 H+ [e org1] + phosphate [c org1] => ATP [c org1] + H2O [c org1] + 3 H+ [c org1]. ATP synthase (four protons for one ATP), encoded by 6666666.58896.peg.753_org1 and 6666666.58896.peg.755_org1 and 6666666.58896.peg.754_org1 and 6666666.58896.peg.749_org1 and 6666666.58896.peg.757_org1 and 6666666.58896.peg.756_org1 and 6666666.58896.peg.752_org1 and 6666666.58896.peg.750_org1.
- 2 H+ [c org1] + 0.5 O2 [c org1] + Ubiquinol-8 [c org1] => H2O [c org1] + 2 H+ [e org1] + Ubiquinone-8 [c org1]. cytochrome oxidase bd (ubiquinol-8: 2 protons), encoded by (6666666.58896.peg.1287_org1 and 6666666.58896.peg.1286_org1) or (6666666.58896.peg.3263_org1).
- Fe2+ + Ferricytochrome c => Fe3+ + Ferrocytochrome C in the c org1. Ferricytochrome-c:Fe2+ oxidoreductase, no gene assigned.
- 0.0030965 10-Formyltetrahydrofolate + 0.0030965 2-Demethylmenaquinone 8 + 0.0030965 5-Methyltetrahydrofolate + 0.0030965 acyl carrier protein + 0.025011 Peptidoglycan polymer (n subunits) + 0.0030965 Adenosylcobalamin + 0.42793 L-alanine + 0.0030965 S-Adenosyl-L-methionine + 0.2467 L-argininium(1+) + 0.20083 L-asparagine + 0.20083 L-aspartate(1-) + 40.1102 ATP + 0.0030965 calcium(2+) + 0.0030965 Chloride + 0.010648 cardiolipin (tetraoctadecanoyl, n-C18:0) + 0.010648 cardiolipin (14-methyl-hexadecanoyl, anteiso-C17) + 0.010648 cardiolipin (15-methyl-hexadecanoyl, iso-C17) + 0.0030965 CoA + 0.0030965 Co2+ + 0.025011 core oligosaccharide lipid A + 0.084104 CTP + 0.0030965 Cu2+ + 0.076146 L-cysteine + 0.016021 dATP + 0.016021 dCTP + 0.016021 dGTP + DNA replication + 0.016021 dTTP + 0.0030965 FAD + 0.0030965 Fe2+ + 0.0030965 Fe3+ + 0.21909 L-glutamine + 0.21909 L-glutamate(1-) + 0.50987 Glycine + 0.0030965 Reduced glutathione + 0.13541 GTP + 35.5403 H2O + 0.079264 L-histidine + 0.2418 L-isoleucine + 0.0030965 potassium + 0.37539 L-leucine + 0.28544 L-lysinium(1+) + 0.1278 L-methionine + 0.0030965 magnesium + 0.0030965 Mn2+ + 0.0030965 Menaquinone 8 + 0.0030965 NAD+ + 0.0030965 NADP+ + 0.010648 phosphatidylethanolamine (dioctadecanoyl, n-C18:0) + 0.010648 Phosphatidylethanolamine (14-methyl-hexadecanoyl, anteiso-C17) + 0.010648 Phosphatidylethanolamine (15-methyl-hexadecanoyl, iso-C17) + 0.010648 Phosphatidylglycerol (dioctadecanoyl, n-C18:0) + 0.010648 Phosphatidylglycerol (14-methyl-hexadecanoyl, anteiso-C17) + 0.010648 Phosphatidylglycerol (15-methyl-hexadecanoyl, iso-C17) + 0.15452 L-phenylalanine + 0.0030965 Protoheme + 0.18435 L-proline + Protein biosynthesis + 0.0030965 Putrescine + 0.0030965 Pyridoxal 5-phosphate + 0.0030965 Ubiquinone-8 + 0.0030965 Riboflavin + RNA transcription + 0.17946 L-serine + 0.0030965 Siroheme + 0.0030965 sulfate + 0.0030965 Spermidine + 0.0030965 5,6,7,8-Tetrahydrofolate + 0.0030965 Thiamine diphosphate + 0.21107 L-threonine + 0.047202 L-tryptophan + 0.12068 L-tyrosine + 0.025011 Undecaprenyl diphosphate + 0.090832 UTP + 0.35223 L-valine + 0.0030965 Zinc => 0.025011 Peptidoglycan polymer (n-1 subunits) + 40 ADP + 0.0030965 apoprotein + Produced biomass + 0.0030965 Cobinamide + 0.0030965 5,6-Dimethylbenzimidazole + 40 H+ + 39.9969 phosphate + 0.4846 Diphosphate in the c org1. biomass345, no gene assigned.
- 6 Ferricytochrome c + 2 H2O + Ammonium <=> 6 Ferrocytochrome C + 8 H+ + Nitrite in the c org1. Cytochrome c nitrite reductase, encoded by 6666666.58896.peg.1511_org1.
- Reduced ferredoxin => Oxidized ferredoxin + Hydrogen in the c org1. hydrogen:ferredoxin oxidoreductase, no gene assigned.
- Hydrogen [c org1] + 2 H+ [c org1] + Ubiquinone-8 [c org1] => 2 H+ [e org1] + Ubiquinol-8 [c org1]. hydrogenase (ubiquinone-8: 2 protons), encoded by 6666666.58896.peg.1287_org1.
- H+ + NADH + Ubiquinone-8 => NAD+ + Ubiquinol-8 in the c org1. NADH dehydrogenase (ubiquinone-8 ), encoded by 6666666.58896.peg.1638_org1 or 6666666.58896.peg.2604_org1.
- 4.5 H+ [c org1] + NADH [c org1] + Ubiquinone-8 [c org1] => 3.5 H+ [e org1] + NAD+ [c org1] + Ubiquinol-8 [c org1]. NADH dehydrogenase (ubiquinone-8 & 3.5 protons), encoded by 6666666.58896.peg.4330_org1 and 6666666.58896.peg.4329_org1 and 6666666.58896.peg.4331_org1 and 6666666.58896.peg.4327_org1 and 6666666.58896.peg.4333_org1 and 6666666.58896.peg.4335_org1 and 6666666.58896.peg.4332_org1 and 6666666.58896.peg.4328_org1 and 6666666.58896.peg.4334_org1 and 6666666.58896.peg.4336_org1 and 6666666.58896.peg.4334_org1.
- 2-Demethylmenaquinone 8 + H+ + NADH => 2-Demethylmenaquinol 8 + NAD+ in the c org1. NADH dehydrogenase (demethylmenaquinone-8 & 0 protons), encoded by 6666666.58896.peg.1638_org1 or 6666666.58896.peg.2604_org1.
- ADP [c org2] + 4 H+ [e org2] + phosphate [c org2] => ATP [c org2] + H2O [c org2] + 3 H+ [c org2]. ATP synthase (four protons for one ATP), encoded by 644042.15.peg.2034_org2 and 644042.15.peg.2032_org2 and 644042.15.peg.2033_org2 and 644042.15.peg.2029_org2 and 644042.15.peg.2030_org2 and 644042.15.peg.2031_org2 and 644042.15.peg.2035_org2 and 644042.15.peg.2028_org2.
- 2 H+ [c org2] + 0.5 O2 [c org2] + Ubiquinol-8 [c org2] => H2O [c org2] + 2 H+ [e org2] + Ubiquinone-8 [c org2]. cytochrome oxidase bd (ubiquinol-8: 2 protons), encoded by (644042.15.peg.945_org2 and 644042.15.peg.946_org2) or (644042.15.peg.948_org2 and 644042.15.peg.947_org2).
- Hydrogen [c org2] + 2 H+ [c org2] + Ubiquinone-8 [c org2] => 2 H+ [e org2] + Ubiquinol-8 [c org2]. hydrogenase (ubiquinone-8: 2 protons), encoded by 644042.15.peg.945_org2.
- H+ + NADH + Ubiquinone-8 => NAD+ + Ubiquinol-8 in the c org2. NADH dehydrogenase (ubiquinone-8 ), encoded by 644042.15.peg.639_org2 or 644042.15.peg.645_org2 or 644042.15.peg.638_org2 or 644042.15.peg.277_org2 or 644042.15.peg.71_org2 or 644042.15.peg.2456_org2.
- 2-Demethylmenaquinone 8 + H+ + NADH => 2-Demethylmenaquinol 8 + NAD+ in the c org2. NADH dehydrogenase (demethylmenaquinone-8 & 0 protons), encoded by 644042.15.peg.639_org2 or 644042.15.peg.645_org2 or 644042.15.peg.638_org2 or 644042.15.peg.277_org2 or 644042.15.peg.71_org2 or 644042.15.peg.2456_org2.
- 2 H+ [c org1] + Menaquinol 8 [c org1] + 0.5 O2 [c org1] => H2O [c org1] + 2 H+ [e org1] + Menaquinone 8 [c org1]. cytochrome oxidase bd (menaquinol-8: 2 protons), encoded by 6666666.58896.peg.1287_org1 or 6666666.58896.peg.3263_org1 or 6666666.58896.peg.1286_org1.
- H+ + Menaquinone 8 + NADH => Menaquinol 8 + NAD+ in the c org1. NADH dehydrogenase (menaquinone-8 & 0 protons), encoded by 6666666.58896.peg.1638_org1 or 6666666.58896.peg.2604_org1.
- 2 H+ [c org2] + Menaquinol 8 [c org2] + 0.5 O2 [c org2] => H2O [c org2] + 2 H+ [e org2] + Menaquinone 8 [c org2]. cytochrome oxidase bd (menaquinol-8: 2 protons), encoded by 644042.15.peg.945_org2 or 644042.15.peg.946_org2.
- H+ + Menaquinone 8 + NADH => Menaquinol 8 + NAD+ in the c org2. NADH dehydrogenase (menaquinone-8 & 0 protons), encoded by 644042.15.peg.639_org2 or 644042.15.peg.645_org2 or 644042.15.peg.638_org2 or 644042.15.peg.277_org2 or 644042.15.peg.71_org2 or 644042.15.peg.2456_org2.
- 0.0079397 10-Formyltetrahydrofolate + 0.0079397 2-Demethylmenaquinone 8 + 0.0079397 5-Methyltetrahydrofolate + 0.0079397 acyl carrier protein + 0.0018061 Peptidoglycan polymer (n subunits) + 0.0079397 Adenosylcobalamin + 0.0018061 Anteisoheptadecanoyllipoteichoic acid (n=24), linked, unsubstituted + 0.0018061 Anteisoheptadecanoyllipoteichoic acid (n=24), linked, N-acetyl-D-glucosamine + 0.0018061 Anteisoheptadecanoyllipoteichoic acid (n=24), linked, D-alanine substituted + 0.0018061 Anteisoheptadecanoyllipoteichoic acid (n=24), linked, glucose substituted + 0.26756 L-alanine + 0.0079397 S-Adenosyl-L-methionine + 0.1934 L-argininium(1+) + 0.14833 L-asparagine + 0.14833 L-aspartate(1-) + 41.2914 ATP + 0.0079397 calcium(2+) + 0.0079397 Chloride + 0.0085871 cardiolipin (tetraoctadecanoyl, n-C18:0) + 0.0085871 cardiolipin (14-methyl-hexadecanoyl, anteiso-C17) + 0.0085871 cardiolipin (15-methyl-hexadecanoyl, iso-C17) + 0.0079397 CoA + 0.0079397 Co2+ + 0.026124 CTP + 0.0079397 Cu2+ + 0.056954 L-cysteine + 0.013437 dATP + 0.013437 dCTP + 0.013437 dGTP + DNA replication + 0.013437 dTTP + 0.0079397 FAD + 0.0079397 Fe2+ + 0.0079397 Fe3+ + 0.26101 L-glutamine + 0.26101 L-glutamate(1-) + 0.40933 Glycine + 0.0018061 glycerol teichoic acid (n=45), linked, unsubstituted + 0.0018061 glycerol teichoic acid (n=45), linked, D-ala substituted + 0.0018061 glycerol teichoic acid (n=45), linked, glucose substituted + 0.0079397 Reduced glutathione + 0.042403 GTP + 37.16 H2O + 0.081948 L-histidine + 0.0018061 Isoheptadecanoyllipoteichoic acid (n=24), linked, unsubstituted + 0.0018061 Isoheptadecanoyllipoteichoic acid (n=24), linked, N-acetyl-D-glucosamine + 0.0018061 Isoheptadecanoyllipoteichoic acid (n=24), linked, D-alanine substituted + 0.0018061 Isoheptadecanoyllipoteichoic acid (n=24), linked, glucose substituted + 0.27043 L-isoleucine + 0.0079397 potassium + 0.34746 L-leucine + 0.3237 L-lysinium(1+) + 0.1135 L-methionine + 0.0079397 magnesium + 0.0079397 Mn2+ + 0.0079397 Menaquinone 8 + 0.0079397 NAD+ + 0.0079397 NADP+ + 0.0085871 phosphatidylethanolamine (dioctadecanoyl, n-C18:0) + 0.0085871 Phosphatidylethanolamine (14-methyl-hexadecanoyl, anteiso-C17) + 0.0085871 Phosphatidylethanolamine (15-methyl-hexadecanoyl, iso-C17) + 0.0085871 Phosphatidylglycerol (dioctadecanoyl, n-C18:0) + 0.0085871 Phosphatidylglycerol (14-methyl-hexadecanoyl, anteiso-C17) + 0.0085871 Phosphatidylglycerol (15-methyl-hexadecanoyl, iso-C17) + 0.17619 L-phenylalanine + 0.0079397 Protoheme + 0.16103 L-proline + Protein biosynthesis + 0.0079397 Putrescine + 0.0079397 Pyridoxal 5-phosphate + 0.0079397 Ubiquinone-8 + 0.0079397 Riboflavin + RNA transcription + 0.21675 L-serine + 0.0079397 Siroheme + 0.0079397 sulfate + 0.0079397 Spermidine + 0.0018061 Stearoyllipoteichoic acid (n=24), linked, unsubstituted + 0.0018061 Stearoyllipoteichoic acid (n=24), linked, N-acetyl-D-glucosamine + 0.0018061 Stearoyllipoteichoic acid (n=24), linked, D-alanine substituted + 0.0018061 Stearoyllipoteichoic acid (n=24), linked, glucose substituted + 0.0018061 minor teichoic acid (acetylgalactosamine glucose phosphate, n=30) + 0.0079397 5,6,7,8-Tetrahydrofolate + 0.0079397 Thiamine diphosphate + 0.18684 L-threonine + 0.054496 L-tryptophan + 0.11104 L-tyrosine + 0.0018061 Undecaprenyl diphosphate + 0.028225 UTP + 0.30772 L-valine + 0.0079397 Zinc => 0.0072242 Peptidoglycan polymer (n-1 subunits) + 41.257 ADP + 0.0079397 apoprotein + Produced biomass + 0.0079397 Cobinamide + 0.0079397 5,6-Dimethylbenzimidazole + 41.257 H+ + 41.2491 phosphate + 0.18489 Diphosphate in the c org2. biomass205, no gene assigned.

Genes: 6666666.58896.peg.753_org1, 6666666.58896.peg.755_org1, 6666666.58896.peg.754_org1, 6666666.58896.peg.749_org1, 6666666.58896.peg.757_org1, 6666666.58896.peg.756_org1, 6666666.58896.peg.752_org1, 6666666.58896.peg.750_org1, 6666666.58896.peg.1287_org1, 6666666.58896.peg.1286_org1, 6666666.58896.peg.3263_org1, 6666666.58896.peg.1638_org1, 6666666.58896.peg.2604_org1, 6666666.58896.peg.4330_org1, 6666666.58896.peg.4329_org1, 6666666.58896.peg.4331_org1, 6666666.58896.peg.4327_org1, 6666666.58896.peg.4333_org1, 6666666.58896.peg.4335_org1, 6666666.58896.peg.4332_org1, 6666666.58896.peg.4328_org1, 6666666.58896.peg.4334_org1, 6666666.58896.peg.4336_org1, 6666666.58896.peg.1511_org1, 644042.15.peg.2034_org2, 644042.15.peg.2032_org2, 644042.15.peg.2033_org2, 644042.15.peg.2029_org2, 644042.15.peg.2030_org2, 644042.15.peg.2031_org2, 644042.15.peg.2035_org2, 644042.15.peg.2028_org2, 644042.15.peg.945_org2, 644042.15.peg.946_org2, 644042.15.peg.948_org2, 644042.15.peg.947_org2, 644042.15.peg.639_org2, 644042.15.peg.645_org2, 644042.15.peg.638_org2, 644042.15.peg.277_org2, 644042.15.peg.71_org2, 644042.15.peg.2456_org2